A KEGG organism pathway
Organism: Corynebacterium ulcerans 0102 (Prokaryotes > Bacteria > Actinomycetota > Corynebacterium)
Genes are placed on KEGG's reference pathway by orthology. The organism may not use every step.

## Reaction sequence 1
(1) Propanoyl-CoA => (S)-Methylmalonyl-CoA. ATP + Propanoyl-CoA + HCO3- <=> ADP + Orthophosphate + (S)-Methylmalonyl-CoA (R01859, EC 6.4.1.3). Catalysed by acetyl-CoA/propionyl-CoA/long-chain acyl-CoA carboxylase, biotin carboxylase, biotin carboxyl carrier protein: accBC (CULC0102_0635); propionyl-CoA/long-chain acyl-CoA carboxylase carboxyl transferase subunit: dtsR2 (CULC0102_0644), dtsR1 (CULC0102_0645); acyl-CoA carboxylase epsilon subunit: accE (CULC0102_0643).
(2) (S)-Methylmalonyl-CoA <=> (R)-Methylmalonyl-CoA. (R)-Methylmalonyl-CoA <=> (S)-Methylmalonyl-CoA (R02765, EC 5.1.99.1). Catalysed by methylmalonyl-CoA/ethylmalonyl-CoA epimerase: CULC0102_1012.
(3) (R)-Methylmalonyl-CoA <=> Succinyl-CoA (R00833, EC 5.4.99.2). Catalysed by methylmalonyl-CoA mutase: mutB (CULC0102_1248), mutA (CULC0102_1249).

## Further reactions
  (Z)-But-2-ene-1,2,3-tricarboxylate <=> (2S,3R)-3-Hydroxybutane-1,2,3-tricarboxylate. (2S,3R)-3-Hydroxybutane-1,2,3-tricarboxylate <=> (Z)-But-2-ene-1,2,3-tricarboxylate + H2O (R04425, EC 4.2.1.99). Catalysed by aconitate hydratase A / 2-methylisocitrate dehydratase: acn (CULC0102_1259).
  Propanoyl phosphate <=> Propanoyl-CoA. Propanoyl-CoA + Orthophosphate <=> Propanoyl phosphate + CoA (R00921, EC 2.3.1.8). Catalysed by phosphate acetyltransferase: pta (CULC0102_2056).
  2-Oxobutanoate <=> Propanoyl-CoA. 2-Oxobutanoate + CoA <=> Propanoyl-CoA + Formate (R06987, EC 2.3.1.54). Catalysed by formate C-acetyltransferase: pflB1 (CULC0102_0345).
  Enzyme N6-(dihydrolipoyl)lysine => Enzyme N6-(lipoyl)lysine. Enzyme N6-(dihydrolipoyl)lysine + NAD+ <=> Enzyme N6-(lipoyl)lysine + NADH + H+ (R07618, EC 1.8.1.4). Catalysed by dihydrolipoyl dehydrogenase: lpd (CULC0102_0333).
  Propanoate <=> Propanoyl phosphate. ATP + Propanoate <=> ADP + Propanoyl phosphate (R01353, EC 2.7.2.1). Catalysed by acetate kinase: ack (CULC0102_2055).
  Propenoyl-CoA => Propanoyl-CoA. Propanoyl-CoA + NADP+ <=> Propenoyl-CoA + NADPH + H+ (R00919, EC 1.3.1.-). Catalysed by acrylyl-CoA reductase (NADPH): CULC0102_1848.
  beta-Alanine <=> 3-Oxopropanoate. beta-Alanine + 2-Oxoglutarate <=> 3-Oxopropanoate + L-Glutamate (R00908, EC 2.6.1.19). Catalysed by 4-aminobutyrate aminotransferase / (S)-3-amino-2-methylpropionate transaminase / 5-aminovalerate transaminase: gapT (CULC0102_2307).
  Acetyl-CoA => Malonyl-CoA. ATP + Acetyl-CoA + HCO3- <=> ADP + Orthophosphate + Malonyl-CoA (R00742, EC 6.4.1.2). Catalysed by acetyl-CoA/propionyl-CoA/long-chain acyl-CoA carboxylase, biotin carboxylase, biotin carboxyl carrier protein: accBC.
  Malonyl-CoA <=> Acetyl-CoA. Malonyl-CoA + Pyruvate <=> Acetyl-CoA + Oxaloacetate (R00353, EC 2.1.3.1). Catalysed by methylmalonyl-CoA carboxyltransferase 5S subunit: oadA (CULC0102_0722); methylmalonyl-CoA carboxyltransferase 12S subunit: mmdA (CULC0102_0723), CULC0102_0724; methylmalonyl-CoA carboxyltransferase 1.3S subunit: CULC0102_0725.
  (S)-Methylmalonyl-CoA <=> Propanoyl-CoA. (S)-Methylmalonyl-CoA + Pyruvate <=> Propanoyl-CoA + Oxaloacetate (R00930, EC 2.1.3.1). Catalysed by methylmalonyl-CoA carboxyltransferase 5S subunit: oadA.
  2-Hydroxybutanoic acid <=> 2-Oxobutanoate. 2-Hydroxybutanoic acid + NAD+ <=> 2-Oxobutanoate + NADH + H+ (R01000, EC 1.1.1.27). Catalysed by L-lactate dehydrogenase: CULC0102_0393, CULC0102_2218.

This pathway is Propanoate metabolism - Corynebacterium ulcerans 0102.
KEGG pathway cue00640
Class: Metabolism > Carbohydrate metabolism

## Modules complete in this genome
  Propanoyl-CoA metabolism, propanoyl-CoA => succinyl-CoA (M00741)
